One subsystem of KBase model GCF_000165715.2, a genome-scale metabolic model of Rubinisphaera brasiliensis DSM 5305: 3 reactions and 9 genes.
The model file names no subsystems; reactions are grouped by the subsystem or pathway that their identifiers have in BiGG, VMH, KEGG or MetaCyc, so a group may be only a fragment of its pathway.

- H2O2 + 2 GSH → 2 H2O + Oxidized glutathione in the cytosol. Glutathione:hydrogen-peroxide oxidoreductase (EC 1.11.1.9), encoded by PLABR_RS16740.
- H2O + GSH ⇌ L-Glutamate + Cys-Gly in the cytosol. glutathione gamma-glutamylaminopeptidase (EC 2.3.2.2, 3.4.19.13), encoded by PLABR_RS21470.
- H2O + Cys-Gly ⇌ Glycine + L-Cysteine in the cytosol. L-cysteinylglycine dipeptidase (EC 3.4.11.1, 3.4.11.2, 3.4.11.23), encoded by (PLABR_RS06430 and PLABR_RS10455) or PLABR_RS07885 or (PLABR_RS17715 and PLABR_RS02360 and PLABR_RS01765) or PLABR_RS14960 or PLABR_RS14960.

Subsystem: Glutathione metabolism